A KEGG organism pathway
Organism: Mycobacterium sp. VKM Ac-1817D (Prokaryotes > Bacteria > Actinomycetota > Mycobacterium)
The steps and any description are KEGG's general ones. This genome's genes are matched to them by orthology.

## Genes
- G155_06610: short-chain dehydrogenase [K00076; EC 1.1.1.159]

The pathway described above: Secondary bile acid biosynthesis - Mycobacterium sp. VKM Ac-1817D
KEGG pathway myv00121
Class: Metabolism > Lipid metabolism
